KBase model GCF_000284415.1, a genome-scale metabolic model of Pararhodospirillum photometricum DSM 122: subsystems with one or two reactions
The model file names no subsystems; reactions are grouped by the subsystem or pathway that their identifiers have in BiGG, VMH, KEGG or MetaCyc, so a group may be only a fragment of its pathway.

- H2O + Isochorismate => Pyruvate + 2,3-Dihydroxy-2,3-dihydrobenzoate in the cytosol. Isochorismate pyruvate-hydrolase (EC 3.3.2.1), encoded by RSPPHO_RS11870.
Subsystem: Biosynthesis of siderophore group nonribosomal peptides

- NADP + (S)-3-Hydroxybutyryl-CoA <=> NADPH + H+ + Acetoacetyl-CoA in the cytosol. (S)-3-Hydroxybutanoyl-CoA:NADP+ oxidoreductase (EC 1.1.1.157), encoded by RSPPHO_RS03560.
Subsystem: Benzoate degradation

- H2O + ATP + GTP + Sulfate <=> Phosphate + PPi + GDP + H+ + APS in the cytosol. Sulfate adenyltransferase, encoded by RSPPHO_RS11165 and RSPPHO_RS04150 and RSPPHO_RS11160 and RSPPHO_RS04155.
- H2S2O3 + O-Acetyl-L-serine + trdrd => Acetate + H+ + Sulfite + L-Cysteine + trdox in the cytosol. O3-acetyl-L-serine:thiosulfate 2-amino-2-carboxyethyltransferase (reducing, L-cysteine-forming) (EC 2.5.1.47, 2.5.1.49), encoded by RSPPHO_RS00860 and RSPPHO_RS04345.
Subsystem: Cysteine Metabolism

- H2O + LACT <=> D-Glucose + Galactose in the cytosol. Lactose galactohydrolase (EC 3.2.1.108, 3.2.1.23), encoded by RSPPHO_RS06490.
- Maltose + Maltohexaose <=> D-Glucose + Maltoheptaose in the cytosol. Amylomaltase (maltohexaose) (EC 2.4.1.25), encoded by RSPPHO_RS03700.
Subsystem: Alternate Carbon Metabolism

- H2O + PPi => 2 Phosphate + H+ in the cytosol. diphosphate phosphohydrolase (EC 3.6.1.1), encoded by RSPPHO_RS05960.
Subsystem: (aminomethyl)phosphonate degradation

- L-Serine + Homocysteine <=> H2O + Cystathionine in the cytosol. L-Serine hydro-lyase (adding homocysteine) (EC 4.2.1.22), encoded by RSPPHO_RS15110.
Subsystem: Methionine Metabolism

- H2O [cytosol] => H2O [extracellular space]. H2Ot5, no gene assigned.
- L-Lysine [cytosol] + H+ [extracellular space] <=> L-Lysine [extracellular space] + H+ [cytosol]. L-lysine transport out via proton antiport reversible, encoded by RSPPHO_RS09810.
Subsystem: Transport, Vacuolar

- H2O + Inositol 1-phosphate => Phosphate + L-Inositol in the cytosol. 1D-myo-Inositol 1-phosphate phosphohydrolase (EC 3.1.3.25), encoded by RSPPHO_RS06545 and RSPPHO_RS11375.
- H2O + Inositol 4-phosphate => Phosphate + L-Inositol in the cytosol. 1D-myo-Inositol 4-phosphate phosphohydrolase (EC 3.1.3.25), encoded by RSPPHO_RS06545 and RSPPHO_RS11375.
Subsystem: Inositol phosphate metabolism

- S-Dihydroorotate + Menaquinone 8 => Orotate + Menaquinol 8 in the cytosol. dihydroorotic acid (menaquinone-8) (EC 1.3.3.1), encoded by RSPPHO_RS08275.
Subsystem: Purine and Pyrimidine Biosynthesis

- ATP + D-fructose-1-phosphate <=> ADP + H+ + D-fructose-1,6-bisphosphate in the cytosol. ATP:D-fructose-1-phosphate 6-phosphotransferase (EC 2.7.1.56), encoded by RSPPHO_RS09135.
- D-fructose-1-phosphate <=> Glycerone-phosphate + D-Glyceraldehyde in the cytosol. D-Fructose 1-phosphate D-glyceraldehyde-3-phosphate-lyase (EC 4.1.2.13), encoded by RSPPHO_RS07760 and RSPPHO_RS16750.
Subsystem: Fructose and mannose metabolism

- L-Glutamate + L-3-Cyanoalanine <=> H2O + gamma-Glutamyl-beta-cyanoalanine in the cytosol. (5-Glutamyl)-peptide:amino-acid 5-glutamyltransferase (EC 2.3.2.2), encoded by RSPPHO_RS14550.
Subsystem: Cyanoamino acid metabolism

- Pyruvate + Ciliatine <=> L-Alanine + Phosphonoacetaldehyde in the cytosol. (2-Aminoethyl)phosphonate:pyruvate aminotransferase (EC 2.6.1.37), encoded by RSPPHO_RS14405 and RSPPHO_RS12455.
- H2O + Phosphonoacetaldehyde => Phosphate + H+ + Acetaldehyde in the cytosol. 2-Phosphonoacetaldehyde phosphonohydrolase (EC 3.11.1.1), encoded by RSPPHO_RS12460.
Subsystem: Phosphonate and phosphinate metabolism

- Muconolactone <=> H+ + cis,cis-Muconate in the cytosol. 2,5-Dihydro-5-oxofuran-2-acetate lyase (decyclizing) (EC 5.5.1.1), encoded by RSPPHO_RS05890.
Subsystem: catechol degradation to beta-ketoadipate

- Glycerol-3-phosphate + strcoa => CoA + 1-octadecanoyl-sn-glycerol 3-phosphate in the cytosol. acyl-CoA:sn-glycerol-3-phosphate 1-O-acyltransferase (EC 2.3.1.15), encoded by RSPPHO_RS04960.
Subsystem: superpathway of phospholipid biosynthesis I (bacteria)

- ATP + NH3 + Undecaprenyl-diphospho-N-acetylmuramoyl-(N-acetylglucosamine)-L-alanyl-D-glutamyl-L-lysyl-D-alanyl-D-alanine => ADP + Phosphate + H+ + Undecaprenyl-diphospho-N-acetylmuramoyl-(N-acetylglucosamine)-L-alanyl-D-glutaminyl-L-lysyl-D-alanyl-D-alanine in the cytosol. Undecaprenyl-diphospho-N-acetylmuramoyl-(N-acetylglucosamine)- (EC 6.3.1.2), encoded by RSPPHO_RS11650 and RSPPHO_RS16220.
Subsystem: Peptidoglycan Metabolism

- H2O + Benzamide => NH3 + Benzoate in the cytosol. Acylamide aminohydrolase (EC 3.5.1.4), encoded by RSPPHO_RS07890.
- H2O + 4-Nitrophenyl phosphate => Phosphate + PNP in the cytosol. 4-Nitrophenyl phosphate phosphohydrolase (EC 3.1.3.1, 3.1.3.2, 3.1.3.41), encoded by RSPPHO_RS04350 and RSPPHO_RS12360.
Subsystem: Aminobenzoate degradation

- UTP + Glucose-1-phosphate <=> PPi + UDP-glucose in the cytosol. UTP:alpha-D-glucose-1-phosphate uridylyltransferase (EC 2.7.7.9), encoded by RSPPHO_RS04465.
Subsystem: Pentose and glucuronate interconversions

- ATP + D-Tagatose 6-phosphate <=> ADP + H+ + D-Tagatose 1,6-biphosphate in the cytosol. ATP:D-tagatose-6-phosphate 1-phosphotransferase (EC 2.7.1.11, 2.7.1.144, 2.7.1.56), encoded by RSPPHO_RS09135 or (RSPPHO_RS05445 and RSPPHO_RS12970).
Subsystem: Galactose metabolism

- 2 H+ + 2 O2- => O2 + H2O2 in the cytosol. Superoxide:superoxide oxidoreductase (EC 1.15.1.1), encoded by RSPPHO_RS12650.
Subsystem: superoxide radicals degradation

- H2O + GTP => Formate + H+ + 7,8-Dihydroneopterin 3'-triphosphate in the cytosol. GTP 7,8-8,9-dihydrolase (EC 3.5.4.16), encoded by RSPPHO_RS06240.
- 1-4-Dihydroxy-2-naphthoate + Farnesylfarnesylgeraniol => CO2 + PPi + 2-Demethylmenaquinol 8 in the cytosol. 1,4-dihydroxy-2-naphthoate octaprenyltransferase (EC 2.5.1.74), no gene assigned.
Subsystem: superpathway of chorismate metabolism

- 2-Oxo-6-aminocaproate => H2O + H+ + delta1-Piperideine-2-carboxylate in the cytosol. 6-Amino-2-oxohexanoate cyclation, no gene assigned.
- L-Lysine <=> L-beta-Lysine in the cytosol. L-Lysine 2,3-aminomutase (EC 5.4.3.2), encoded by RSPPHO_RS11560.
Subsystem: Lysine degradation

- H+ + H2CO3 <=> H2O + CO2 in the cytosol. carbonate hydro-lyase (carbon-dioxide-forming) (EC 4.2.1.1), encoded by RSPPHO_RS08690.
- 16 H2O + 16 ATP + N2 + 8 Reducedferredoxin <=> 16 ADP + 16 Phosphate + 2 NH3 + 6 H+ + 8 Oxidizedferredoxin + H2 in the cytosol. reduced ferredoxin:dinitrogen oxidoreductase (ATP-hydrolysing) (EC 1.18.6.1), encoded by RSPPHO_RS02740 or RSPPHO_RS02750 or (RSPPHO_RS13885 and RSPPHO_RS16800) or RSPPHO_RS13880 or RSPPHO_RS13890 or RSPPHO_RS02745 or RSPPHO_RS02735.
Subsystem: Nitrogen metabolism

- Fumarate + Menaquinol 8 <=> Succinate + Menaquinone 8 in the cytosol. fumarate reductase (EC 1.3.99.1), encoded by RSPPHO_RS13490 or (RSPPHO_RS13500 and RSPPHO_RS13495) or (RSPPHO_RS13490 and RSPPHO_RS13485).
- Fumarate + 2-Demethylmenaquinol 8 <=> Succinate + 2-Demethylmenaquinone 8 in the cytosol. fumarate reductase (EC 1.3.99.1), encoded by RSPPHO_RS13490 or (RSPPHO_RS13500 and RSPPHO_RS13495) or (RSPPHO_RS13490 and RSPPHO_RS13485).
Subsystem: Citric Acid Cycle

- NADH [cytosol] + 4.5 H+ [cytosol] + Ubiquinone-8 [cytosol] <=> NAD [cytosol] + 3.5 H+ [extracellular space] + Ubiquinol-8 [cytosol]. NADH dehydrogenase (ubiquinone-8 & 3.5 protons) (EC 1.6.5.3), encoded by RSPPHO_RS14450 and RSPPHO_RS14475 and RSPPHO_RS14470 and RSPPHO_RS14440 and RSPPHO_RS14430 and RSPPHO_RS14435 and RSPPHO_RS14445 and RSPPHO_RS14455 and RSPPHO_RS15280 and RSPPHO_RS14465 and RSPPHO_RS14425 and RSPPHO_RS14480 and RSPPHO_RS14485 and RSPPHO_RS15290 and RSPPHO_RS14490 and RSPPHO_RS14460.
Subsystem: Oxidoreduction of electron transfer metabolites

- Isopentenyldiphosphate + Farnesyldiphosphate => PPi + H+ + trans,trans,cis-Geranylgeranyl diphosphate in the cytosol. Farnesyl diphosphate:Isopentenyl diphosphate farnesyl cistransferase (EC 2.5.1.-), encoded by RSPPHO_RS00960.
Subsystem: rubber biosynthesis

- H2O + L-Tryptophan => NH3 + Pyruvate + indol in the cytosol. L-tryptophan indole-lyase (deaminating; pyruvate-forming) (EC 4.1.99.1), encoded by RSPPHO_RS16090.
- H2O + Indole-3-acetamide => NH3 + Indoleacetate in the cytosol. Indole-3-acetamide amidohydrolase (EC 3.5.1.4), encoded by RSPPHO_RS07890.
Subsystem: Tryptophan metabolism

- 3 H+ + kdo2-lipid a + ADP-L-glycero-D-manno-heptose => ADP + heptosyl-kdo2-lipidA in the cytosol. heptosyltransferase I (LPS core synthesis) (EC 2.4.-.-), no gene assigned.
- ADP-L-glycero-D-manno-heptose + heptosyl-kdo2-lipidA <=> ADP + heptosyl-heptosyl-kdo2-lipidA in the cytosol. heptosyltransferase II (LPS core synthesis) (EC 2.-.-.-), encoded by RSPPHO_RS13700 and RSPPHO_RS17720.
Subsystem: Lipid A-core biosynthesis (E. coli K-12)

- H2O + FAD + H+ + D-Alanine <=> NH3 + Pyruvate + FADH2 in the cytosol. D-Amino acid dehydrogenase (EC 1.4.99.1), encoded by RSPPHO_RS04450.
Subsystem: Alanine and Aspartate Metabolism

- ATP + L-Alanine + UDP-MurNAc => ADP + Phosphate + H+ + UDP-N-acetylmuramoyl-L-alanine in the cytosol. UDP-N-acetylmuramate:L-alanine ligase (ADP-forming) (EC 6.3.2.8), encoded by RSPPHO_RS14255.
- ATP + D-Glutamate + UDP-N-acetylmuramoyl-L-alanine => ADP + Phosphate + H+ + UDP-N-acetylmuramoyl-L-alanyl-D-glutamate in the cytosol. UDP-N-acetylmuramoyl-L-alanine:D-glutamate ligase(ADP-forming) (EC 6.3.2.9), encoded by RSPPHO_RS14270.
Subsystem: D-Glutamine and D-glutamate metabolism

- ADP [cytosol] + Phosphate [cytosol] + 4 H+ [extracellular space] <=> H2O [cytosol] + ATP [cytosol] + 3 H+ [cytosol]. F(1)-ATPase (EC 3.6.3.14, 7.1.2.2), encoded by RSPPHO_RS07815 and RSPPHO_RS07800 and RSPPHO_RS07795 and RSPPHO_RS07810 and RSPPHO_RS01080 and RSPPHO_RS07805.
Subsystem: ATP biosynthesis

- S-Adenosyl-L-methionine + 8-Amino-7-oxononanoate <=> 7-8-Diaminononanoate + S-Adenosyl-4-methylthio-2-oxobutanoate in the cytosol. S-Adenosyl-L-methionine:8-amino-7-oxononanoate aminotransferase (EC 2.6.1.62), encoded by RSPPHO_RS07255.
- ATP + CO2 + 7-8-Diaminononanoate => ADP + Phosphate + 3 H+ + Dethiobiotin in the cytosol. 7,8-Diaminononanoate:carbon-dioxide cyclo-ligase (EC 6.3.3.3), encoded by RSPPHO_RS07250.
Subsystem: Biotin metabolism

- S-Adenosyl-L-methionine + UroporphyrinogenIII <=> S-Adenosyl-homocysteine + H+ + Precorrin 1 in the cytosol. S-adenosyl-L-methionine:uroporphyrinogen-III C-methyltransferase (EC 2.1.1.107), encoded by RSPPHO_RS03770 and RSPPHO_RS04070.
- S-Adenosyl-L-methionine + Precorrin 1 <=> S-Adenosyl-homocysteine + Precorrin 2 in the cytosol. S-adenosyl-L-methionine:precorrin-1 C-methyltransferase (EC 2.1.1.107), encoded by RSPPHO_RS03770 and RSPPHO_RS04070.
Subsystem: adenosylcobalamin biosynthesis II (aerobic)

- NADH + H+ + Ubiquinone-8 => NAD + Ubiquinol-8 in the cytosol. dihydronicotinamide adenine dinucleotide-coenzyme Q reductase (EC 1.6.5.2, 1.6.5.3, 1.6.5.9), encoded by RSPPHO_RS02310.
- Succinate + Ubiquinone-8 <=> Fumarate + Ubiquinol-8 in the cytosol. fumarate reductase complex (i.e. FRD, involved in anaerobic respiration, repressed in aerobic respiration) (EC 1.3.5.1, 1.3.99.1), encoded by RSPPHO_RS13490 or (RSPPHO_RS13500 and RSPPHO_RS13495) or (RSPPHO_RS13490 and RSPPHO_RS13485).
Subsystem: aerobic respiration I (cytochrome c)

- NAD + (R)-3-Hydroxybutanoate <=> NADH + H+ + Acetoacetate in the cytosol. (R)-3-Hydroxybutanoate:NAD+ oxidoreductase (EC 1.1.1.30), encoded by RSPPHO_RS05395.
- HMG-CoA <=> Acetyl-CoA + Acetoacetate in the cytosol. (S)-3-hydroxy-3-methylglutaryl-CoA acetoacetate-lyase (acetyl-CoA-forming) (EC 4.1.3.4), encoded by RSPPHO_RS01045.
Subsystem: Synthesis and degradation of ketone bodies

- UDP-N-acetylglucosamine + Undecaprenylphosphate <=> UMP + Undecaprenyl diphospho N-acetyl-glucosamine in the cytosol. UDP-N-acetyl-D-glucosamine:undecaprenyl-phosphate N-acetyl-D-glucosamine phosphotransferase (EC 2.7.8.33), encoded by RSPPHO_RS07115.
Subsystem: enterobacterial common antigen biosynthesis

- Homocysteine + S-Methyl-L-methionine <=> 2 L-Methionine + H+ in the cytosol. S-methylmethionine homocysteine transmethylase (EC 2.1.1.10), encoded by RSPPHO_RS06450.
Subsystem: L-methionine salvage from L-homocysteine

- ATP + CoA + ocdca => PPi + AMP + H+ + strcoa in the cytosol. acyl-coenzyme A ligase (EC 6.2.1.3), encoded by RSPPHO_RS14050 and RSPPHO_RS05900 and RSPPHO_RS02135 and RSPPHO_RS08280 and RSPPHO_RS15030.
- ATP + CoA + Myristic acid => PPi + AMP + H+ + Myristoyl-CoA in the cytosol. acyl-coenzyme A ligase (EC 6.2.1.3), encoded by RSPPHO_RS14050 and RSPPHO_RS05900 and RSPPHO_RS02135 and RSPPHO_RS08280 and RSPPHO_RS15030.
Subsystem: long-chain fatty acid activation

- FADH2 + Methacrylyl-CoA => FAD + H+ + Isobutyryl-CoA in the cytosol. isobutyryl-CoA dehydrogenase (EC 1.3.8.-), encoded by RSPPHO_RS10860.
Subsystem: L-valine degradation I

- NAD + 3-Hydroxyisobutyrate <=> NADH + H+ + 3-Oxo-2-methylpropanoate in the cytosol. 3-Hydroxy-2-methylpropanoate:NAD+ oxidoreductase (EC 1.1.1.31), encoded by RSPPHO_RS10870 or RSPPHO_RS15015.
- NAD + 2-Isopropylmalate => NADH + CO2 + 4MOP in the cytosol. 3-isopropylmalate dehydrogenase, no gene assigned.
Subsystem: Valine, leucine, and isoleucine metabolism

- CO2 + H+ + Succinyl-CoA + Reducedferredoxin <=> CoA + 2-Oxoglutarate + Oxidizedferredoxin in the cytosol. 2-oxoglutarate synthase (rev) (EC 1.2.7.3), encoded by RSPPHO_RS13745 or RSPPHO_RS13740.
Subsystem: Central Metabolism

- Fumarate + FADH2 => FAD + Succinate + H+ in the cytosol. Succinate:(acceptor) oxidoreductase (EC 1.3.99.1), encoded by RSPPHO_RS13500 or RSPPHO_RS13495 or (RSPPHO_RS13490 and RSPPHO_RS13485).
Subsystem: Carbon fixation pathways in prokaryotes

- NAD + CoA + 2-Oxoglutarate <=> NADH + CO2 + Succinyl-CoA in the cytosol. 2-Oxoglutarate dehydrogenase complex (EC 1.2.1.M9, 1.2.4.2, 1.8.1.4), encoded by RSPPHO_RS10115 or RSPPHO_RS11360.
Subsystem: superpathway of cytosolic glycolysis (plants), pyruvate dehydrogenase and TCA cycle

- H+ [extracellular space] + K+ [cytosol] <=> H+ [cytosol] + K+ [extracellular space]. potassium transport out via proton antiport (EC 2.A.37.-.-), encoded by RSPPHO_RS07225 or RSPPHO_RS06570.
Subsystem: Channel-type facilitator

- H2O + Acrylamide => NH3 + Acrylate in the cytosol. AMID5 (EC 3.5.1.4), encoded by RSPPHO_RS07890.
Subsystem: Styrene degradation

- AMP + Triphosphate <=> ADP + PPi in the cytosol. adenylate kinase (Inorganic triphosphate), encoded by RSPPHO_RS06700.
Subsystem: Nucleotide Metabolism

- Arsenite [cytosol] <=> Arsenite [extracellular space]. arsenite transporter via uniport, encoded by RSPPHO_RS10510.
Subsystem: arsenic detoxification (mammals)

- S-Dihydroorotate + Ubiquinone-8 => Orotate + Ubiquinol-8 in the cytosol. (S)-dihydroorotate:quinone oxidoreductase (EC 1.3.3.1, 1.3.5.2), encoded by RSPPHO_RS08275.
Subsystem: superpathway of histidine, purine, and pyrimidine biosynthesis

- K+ [extracellular space] <=> K+ [cytosol]. Potassium uptake (EC 1.A.1.-.-), encoded by RSPPHO_RS03220 and RSPPHO_RS03705.
Subsystem: Transport, Outer Membrane Porin

- NADP + H+ + Reducedferredoxin <=> NADPH + Oxidizedferredoxin in the cytosol. Ferredoxin:NADP+ oxidoreductase (EC 1.18.1.2), encoded by RSPPHO_RS06785.
Subsystem: Respiration

- ATP + Sedoheptulose7-phosphate <=> ADP + H+ + Sedoheptulose 1,7-bisphosphate in the cytosol. ATP:Sedoheptulose 7-phosphate 1-phosphotransferase (EC 2.7.1.11), encoded by RSPPHO_RS05445 and RSPPHO_RS12970.
Subsystem: sedoheptulose bisphosphate bypass

- ATP + CoA + octadecenoate => PPi + AMP + Octadecenoyl-CoA in the cytosol. fatty-acid--CoA ligase (octadecenoate), encoded by RSPPHO_RS14050 and RSPPHO_RS05900 and RSPPHO_RS02135 and RSPPHO_RS08280 and RSPPHO_RS15030.
Subsystem: Fatty acid activation

- Isopentenyldiphosphate + all-trans-Hexaprenyl diphosphate => PPi + H+ + all-trans-Heptaprenyl diphosphate in the cytosol. trans-hexaprenyltranstransferase (EC 2.5.1.-, 2.5.1.30), no gene assigned.
Subsystem: Teichoic acid biosynthesis

- NADPH + NH3 + 2 H+ + tetrahydrodipicolinate => NADP + meso-2,6-Diaminopimelate in the cytosol. diaminopimelate dehydrogenase, no gene assigned.
Subsystem: Threonine and Lysine Metabolism

- 15 NADPH + Acetyl-CoA + 22 H+ + 8 Malonyl-CoA => 7 H2O + 15 NADP + 9 CoA + 8 CO2 + octadecenoate in the cytosol. b-ketoacyl synthetase (n-C18:1), no gene assigned.
Subsystem: Fatty acid synthesis

- Pyruvate + L-Aspartate4-semialdehyde => 2 H2O + H+ + Dihydrodipicolinate in the cytosol. L-Aspartate-4-semialdehyde hydro-lyase (adding pyruvate and cyclizing) (EC 4.2.1.52), no gene assigned.
Subsystem: L-lysine biosynthesis I

- Ca2+ [extracellular space] + H+ [cytosol] => Ca2+ [cytosol] + H+ [extracellular space]. calcium transport in/out via proton antiporter (EC 2.A.19.-.-), no gene assigned.
Subsystem: Transport, extracellular

- D-Ribulose5-phosphate => D-Arabinose5-phosphate in the cytosol. D-arabinose-5-phosphate aldose-ketose-isomerase (EC 5.3.1.13), no gene assigned.
Subsystem: superpathway of (Kdo)2-lipid A biosynthesis

- 12 NADPH + Acetyl-CoA + 17 H+ + 6 Malonyl-CoA => 5 H2O + 12 NADP + 7 CoA + 6 CO2 + Myristic acid in the cytosol. b-ketoacyl synthetase (n-C14:0), no gene assigned.
Subsystem: Lipids